Ubiquinone and other terpenoid-quinone biosynthesis in Thermoanaerobacter wiegelii Rt8.B1
Subsystem of Path2Models BMID000000141613, a genome-scale metabolic model of Thermoanaerobacter wiegelii Rt8.B1. It holds 5 reactions and 5 genes.
The model assigns no subsystems; reactions are grouped by the KEGG pathway of their KEGG reaction, so a group may be only a fragment of its pathway. Arrows are two-way because the pipeline did not curate directions.

- H2O + NADP(+) + 2-Polyprenyl-6-hydroxyphenol <=> H(+) + dioxygen + 2-Polyprenylphenol + NADPH in the intracellular. 2-polyprenylphenol,NADPH:oxygen oxidoreductase (6-hydroxylating), encoded by Thewi_1168 or Thewi_1809.
- 3-(all-trans-octaprenyl)benzene-1,2-diol + H2O + NADP(+) <=> H(+) + 2-octaprenylphenol + dioxygen + NADPH in the intracellular. R04987 (EC 1.14.13.-), encoded by Thewi_1168 or Thewi_1809.
- 1,4-dihydroxy-2-naphthoate + all-trans-Octaprenyl diphosphate <=> diphosphate(3-) + CO(2) + 2-Demethylmenaquinone in the intracellular. all-trans-polyprenyl diphosphate:1,4-dihydroxy-2-naphthoate polyprenyltransferase (EC 2.5.1.74), encoded by Thewi_2482.
- 1,4-dihydroxy-2-naphthoate + Phytyl diphosphate <=> diphosphate(3-) + CO(2) + demethylphylloquinone in the intracellular. R06858 (EC 2.5.1.-), encoded by Thewi_2482.
- 2-oxoglutarate + L-tyrosine zwitterion <=> 3-(4-hydroxyphenyl)pyruvate + L-glutamate in the intracellular. L-tyrosine:2-oxoglutarate aminotransferase (EC 2.6.1.1, 2.6.1.5, 2.6.1.57, 2.6.1.9), encoded by Thewi_1323 or Thewi_2032.

Genes: Thewi_1168, Thewi_1809, Thewi_2482, Thewi_1323, Thewi_2032